Vitamin D metabolism in Mus musculus
Subsystem of iMM_madrid (HelikarLab/COMO), a genome-scale metabolic model of Mus musculus. It holds 13 reactions and 2 genes.

reaction | equation | compartment | EC | gene rule | PMID
24_25VITD2Hm: 24R-Vitamin D-25-hydroxylase (D2) | H+ + NADPH + Oxygen + 25-Hydroxyvitamin D2 -> 24R,25-Dihyoxyvitamin D2 + H2O + NADP+ | mitochondrion | - | Cyp24a1 | -
1a_24_25VITD2Hm: 1-alpha-Vitamin D-24,25-hydroxylase (D2) | 24R,25-Dihyoxyvitamin D2 + H+ + NADPH + Oxygen -> 1-Alpha,24R,25-Trihydroxyvitamin D2 + H2O + NADP+ | mitochondrion | - | - | -
24_25VITD3Hm: 24R-Vitamin D-25-hydroxylase (D3) | H+ + NADPH + Oxygen + Calcidiol -> H2O + NADP+ + (24R)-24,25-Dihydroxycalciol | mitochondrion | 1.14.13.126 | Cyp24a1 | -
25VITD2Hm: 1-alpha-Vitamin D-25-hydroxylase (D2) | H+ + NADPH + Oxygen + 25-Hydroxyvitamin D2 -> H2O + NADP+ + 1-Alpha,25-Dihydroxyvitamin D2 | mitochondrion | - | Cyp27b1 | -
1a_25VITD2Hm: 1-alpha,24R,25-Vitamin D-hydroxylase (D2) | H+ + NADPH + Oxygen + 1-Alpha,25-Dihydroxyvitamin D2 -> 1-Alpha,24R,25-Trihydroxyvitamin D2 + H2O + NADP+ | mitochondrion | - | - | -
25VITD3Hm: 1-alpha-Vitamin D-25-hydroxylase (D3) | H+ + NADPH + Oxygen + Calcidiol -> H2O + NADP+ + Calcitriol | mitochondrion | - | Cyp27b1 | -
PVD3: Previtamin D3 formation | Cholesta-5,7-Dien-3Beta-Ol <-> Previtamin D3 | cytosol | - | - | -
TS3: Tachysterol 3 formation | Previtamin D3 <-> Tachysterol 3 | cytosol | - | - | -
VD3: Vitamin D3 formation | Previtamin D3 <-> Calciol | cytosol | - | - | -
CYP2R1: Vitamin D3 25-hydroxylase | Oxygen + H+ + NADPH + Calciol -> H2O + Calcidiol + NADP+ | cytosol | 1.14.13.159 | - | -
RE2240C: RE2240 | Oxygen + H+ + Calcidiol + NADPH -> H2O + (24R)-24,25-Dihydroxycalciol + NADP+ | cytosol | 1.14.13.126 | - | -
25HVITD3c: 1-alpha hydroxylation of 25-hydroxy vitamin D | Oxygen + H+ + Calcidiol + NADPH -> H2O + NADP+ + Calcitriol | cytosol | - | Cyp27b1 | -
HMR_2114: HMR 2114 | Cholesta-5,7-Dien-3Beta-Ol -> Calciol | cytosol | - | - | -